Steroid degradation - Sulfitobacter sp. D7
KEGG pathway suld00984
Organism: Sulfitobacter sp. D7 (Prokaryotes > Bacteria > Alphaproteobacteria > Sulfitobacter)
Genes are placed on KEGG's reference pathway by orthology. The organism may not use every step.
Class: Metabolism > Xenobiotics biodegradation and metabolism

## Reactions
3-[(3aS,4S,5R,7aS)-5-Hydroxy-7a-methyl-1-oxooctahydro-1H-inden-4-yl]-3-oxopropanoyl-CoA => Acetyl-CoA + (3aS,4S,5R,7aS)-5-Hydroxy-7a-methyl-1-oxooctahydro-1H-indene-4-carboxyl-CoA. 3-[(3aS,4S,5R,7aS)-5-Hydroxy-7a-methyl-1-oxooctahydro-1H-inden-4-yl]-3-oxopropanoyl-CoA + CoA <=> (3aS,4S,5R,7aS)-5-Hydroxy-7a-methyl-1-oxooctahydro-1H-indene-4-carboxyl-CoA + Acetyl-CoA (R13479, EC 2.3.1.16). Catalysed by acetyl-CoA acyltransferase: B5M07_03465.
9-Carboxy-6-methyl-3,7-dioxononanoyl-CoA => Acetyl-CoA + 7-Carboxy-4-methyl-5-oxoheptanoyl-CoA. 9-Carboxy-6-methyl-3,7-dioxononanoyl-CoA + CoA <=> 7-Carboxy-4-methyl-5-oxoheptanoyl-CoA + Acetyl-CoA (R13483, EC 2.3.1.16). Catalysed by acetyl-CoA acyltransferase: B5M07_03465.
(25R)-3-Oxocholest-4-en-26-oyl-CoA <=> (25S)-3-Oxocholest-4-en-26-oyl-CoA (R13462, EC 5.1.99.4). Catalysed by alpha-methylacyl-CoA racemase: B5M07_00955, B5M07_17810.
3,24-Dioxocholest-4-en-26-oyl-CoA => Propanoyl-CoA + 3-Oxochol-4-en-24-oyl-CoA. 3,24-Dioxocholest-4-en-26-oyl-CoA + CoA <=> 3-Oxochol-4-en-24-oyl-CoA + Propanoyl-CoA (R13467, EC 2.3.1.16). Catalysed by acetyl-CoA acyltransferase: B5M07_03465.
3,22-Dioxochol-4-en-24-oyl-CoA => Acetyl-CoA + 3-Oxopregnene-20-carboxyl-CoA. 3,22-Dioxochol-4-en-24-oyl-CoA + CoA <=> 3-Oxopregnene-20-carboxyl-CoA + Acetyl-CoA (R13471, EC 2.3.1.16). Catalysed by acetyl-CoA acyltransferase: B5M07_03465.
